# Cardiolipin Biosynthesis CL(18:1(9Z)/18:1(11Z)/18:1(9Z)/18:1(9Z)) (SMP0094455, PW095476)

Organism: Rattus norvegicus
Category: Metabolic

## Description
Cardiolipin (CL) is an important component of the inner mitochondrial membrane where it constitutes about 20% of the total lipid composition. It is essential for the optimal function of numerous enzymes that are involved in mitochondrial energy metabolism (Wikipedia). Cardiolipin biosynthesis occurs mainly in the mitochondria, but there also exists an alternative synthesis route for CDP-diacylglycerol that takes place in the endoplasmic reticulum. This second route may supplement this pathway. All membrane-localized enzymes are coloured dark green in the image. First, dihydroxyacetone phosphate (or glycerone phosphate) from glycolysis is used by the cytosolic enzyme glycerol-3-phosphate dehydrogenase [NAD(+)] to synthesize sn-glycerol 3-phosphate. Second, the mitochondrial outer membrane enzyme glycerol-3-phosphate acyltransferase esterifies an acyl-group to the sn-1 position of sn-glycerol 3-phosphate to form 1-acyl-sn-glycerol 3-phosphate (lysophosphatidic acid or LPA). Third, the enzyme 1-acyl-sn-glycerol-3-phosphate acyltransferase converts LPA into phosphatidic acid (PA or 1,2-diacyl-sn-glycerol 3-phosphate) by esterifying an acyl-group to the sn-2 position of the glycerol backbone. PA is then transferred to the inner mitochondrial membrane to continue cardiolipin synthesis. Fourth, magnesium-dependent phosphatidate cytidylyltransferase catalyzes the conversion of PA into CDP-diacylglycerol. Fifth, CDP-diacylglycerol--glycerol-3-phosphate 3-phosphatidyltransferase synthesizes phosphatidylglycerophosphate (PGP). Sixth, phosphatidylglycerophosphatase and protein-tyrosine phosphatase dephosphorylates PGP to form phosphatidylglycerol (PG). Last, cardiolipin synthase catalyzes the synthesis of cardiolipin by transferring a phosphatidyl group from a second CDP-diacylglycerol to PG. It requires a divalent metal cation cofactor.

## Steps
1. NADH + Dihydroxyacetone phosphate + Hydrogen Ion => NAD + Glycerol 3-phosphate; catalyst: Glycerol-3-phosphate dehydrogenase [NAD(+)], cytoplasmic (Gpd1l)
2. Oleoyl-CoA + Glycerol 3-phosphate => Coenzyme A + LPA(18:1(9Z)/0:0); catalyst: Glycerol-3-phosphate acyltransferase 2, mitochondrial (Gpat2)
3. LPA(18:1(9Z)/0:0) + cis-Vaccenoyl-CoA => Coenzyme A + PA(18:1(9Z)/18:1(11Z)); catalyst: 1-acylglycerol-3-phosphate O-acyltransferase 1
4. Transport: PA(18:1(9Z)/18:1(11Z)) [Mitochondrial Outer Membrane] => PA(18:1(9Z)/18:1(11Z)) [Mitochondrial Inner Membrane]
5. Cytidine triphosphate + PA(18:1(9Z)/18:1(11Z)) => CDP-DG(18:1(9Z)/18:1(11Z)) + Pyrophosphate; catalyst: Phosphatidate cytidylyltransferase (Cds2); EC 2.7.7.41
6. CDP-DG(18:1(9Z)/18:1(11Z)) + Glycerol 3-phosphate => Cytidine monophosphate + PGP(18:1(9Z)/18:1(11Z)); catalyst: CDP-diacylglycerol--glycerol-3-phosphate 3-phosphatidyltransferase (Pgs1); EC 2.7.8.5
7. Water + PGP(18:1(9Z)/18:1(11Z)) => PG(18:1(9Z)/18:1(11Z)) + Phosphate; catalyst: Phosphatidylglycerophosphatase and protein-tyrosine phosphatase 1 (Ptpmt1)
8. CDP-DG(18:1(9Z)/18:1(9Z)) + PG(18:1(9Z)/18:1(11Z)) => Cytidine monophosphate + CL(18:1(9Z)/18:1(11Z)/18:1(9Z)/18:1(9Z)); catalyst: Cardiolipin synthase (CMP-forming) (Crls1)

## Linked pathways
Glycolysis via Dihydroxyacetone phosphate

## Proteins
Phosphatidate cytidylyltransferase (Cds2, G3V8W2); Phosphatidylglycerophosphatase and protein-tyrosine phosphatase 1 (Ptpmt1, G3V7B6); CDP-diacylglycerol--glycerol-3-phosphate 3-phosphatidyltransferase (Pgs1, D4A5W8); Cardiolipin synthase (CMP-forming) (Crls1, Q5U2V5); Glycerol-3-phosphate dehydrogenase [NAD(+)] (Gpd1l, D3ZAP9); Glycerol-3-phosphate acyltransferase 2, mitochondrial (Gpat2, D3ZI76); 1-acylglycerol-3-phosphate O-acyltransferase 1

## Metabolites
CDP-DG(18:1(9Z)/18:1(11Z)); CDP-DG(18:1(9Z)/18:1(9Z)); CL(18:1(9Z)/18:1(11Z)/18:1(9Z)/18:1(9Z)); Coenzyme A; Cytidine monophosphate; Cytidine triphosphate; Dihydroxyacetone phosphate; Glycerol 3-phosphate; Hydrogen Ion; LPA(18:1(9Z)/0:0); NAD; NADH; Oleoyl-CoA; PA(18:1(9Z)/18:1(11Z)); PG(18:1(9Z)/18:1(11Z)); PGP(18:1(9Z)/18:1(11Z)); Phosphate; Pyrophosphate; Water; cis-Vaccenoyl-CoA